36809.583 (emmamglass/ProbioticsAndWomensHealth): Terpenoid backbone biosynthesis
Organism: Mycobacteroides abscessus
14 reactions and 13 genes.
The model file names no subsystems; reactions are grouped by the subsystem or pathway that their identifiers have in BiGG, VMH, KEGG or MetaCyc, so a group may be only a fragment of its pathway.
Gene identifiers with a prefix, such as psim:KR76_10670, appear to be sequence matches in KEGG and can belong to other species.

1. 1-Deoxy-D-xylulose-5-phosphate isomeroreductase, EC 1.1.1.267
   2-C-methyl-D-erythritol4-phosphate + NADP <=> 1-deoxy-D-xylulose5-phosphate + NADPH + H+  (cytosol)
   Genes: psim:KR76_10670 or mab:MAB_3171c

2. Cdp-Me Kinase, EC 2.7.1.148
   4--cytidine5-diphospho-2-C-methyl-D-erythritol + ATP <=> 2-phospho-4--cytidine5-diphospho-2-C-methyl-D-erythritol + ADP + H+  (cytosol)
   Genes: mmv:MYCMA_0603

3. (E)-4-hydroxy-3-methylbut-2-en-1-yl-diphosphate:oxidized ferredoxin, EC 1.17.7.1
   2-C-methyl-D-erythritol2-4-cyclodiphosphate + 2 H+ + 2 Reducedferredoxin <=> H2O + 1-Hydroxy-2-methyl-2-butenyl 4-diphosphate + 2 Oxidizedferredoxin  (cytosol)
   Genes: mab:MAB_3169c

4. (E)-4-hydroxy-3-methylbut-2-en-1-yl diphosphate reductase, EC 1.17.1.2
   1-Hydroxy-2-methyl-2-butenyl 4-diphosphate + NADH + H+ => DMAPP + H2O + NAD  (cytosol)
   Genes: mtho:MOTHE_c13140 or mab:MAB_1257

5. (2E,6E)-farnesyl diphosphate synthetase, EC 2.5.1.1
   Isopentenyldiphosphate + DMAPP => PPi + H+ + Geranyldiphosphate  (cytosol)
   Genes: mab:MAB_1992c

6. Z-farnesyl diphosphate synthase, EC 2.5.1.68
   Geranyldiphosphate + Isopentenyldiphosphate => PPi + H+ + (2Z,6E)-Farnesyl diphosphate  (cytosol)
   Genes: mab:MAB_1209

7. (2Z,6E)-farnesyl-diphosphate:isopentenyl-diphosphate farnesylcistransferase (adding 7 isopentenyl units), EC 2.5.1.86
   7 Isopentenyldiphosphate + (2Z,6E)-Farnesyl diphosphate => (2Z,6Z,10Z,14Z,18Z,22Z,26Z,30Z,34E)-Decaprenyl diphosphate + 7 PPi + 7 H+  (cytosol)
   Genes: mab:MAB_1676

8. (2E,6E)-farnesyl diphosphate synthase, EC 2.5.1.10
   Isopentenyldiphosphate + Geranyldiphosphate => PPi + H+ + Farnesyldiphosphate  (cytosol)
   Genes: mab:MAB_1992c

9. Trans,Trans-Farnesyl-Diphosphate:Isopentenyl-Diphosphate Farnesyltranstransferase, EC 2.5.1.29
   Isopentenyldiphosphate + Farnesyldiphosphate => Geranylgeranyl diphosphate + PPi + H+  (cytosol)
   Genes: mab:MAB_1992c

10. Heppp Synthase, EC 2.5.1.30
   4 Isopentenyldiphosphate + Farnesyldiphosphate => all-trans-Heptaprenyl diphosphate + 4 PPi + 4 H+  (cytosol)
   Genes: mabb:MASS_3941

11. Isopentenylpyrophosphate Isomerase, EC 5.3.3.2
   Isopentenyldiphosphate <=> DMAPP  (cytosol)
   Genes: mab:MAB_3242

12. (E)-4-hydroxy-3-methylbut-2-en-1-yl diphosphate reductase, EC 1.17.1.2
   NADPH + H+ + 1-Hydroxy-2-methyl-2-butenyl 4-diphosphate => H2O + NADP + Isopentenyldiphosphate  (cytosol)
   Genes: mtho:MOTHE_c13140 or mab:MAB_1257

13. Protein-S Isoprenylcysteine O-Methyltransferase, EC 2.1.1.100
   Protein C-terminal S-farnesyl-L-cysteine + S-Adenosyl-L-methionine <=> Protein C-terminal S-farnesyl-L-cysteine methyl ester + S-Adenosyl-homocysteine  (cytosol)
   Genes: xcp:XCR_0125

14. 2-C-methyl-D-erythritol 2,4-cyclodiphosphate synthase, EC 4.6.1.12
   CMP + 2-C-methyl-D-erythritol2-4-cyclodiphosphate => 2-phospho-4--cytidine5-diphospho-2-C-methyl-D-erythritol  (cytosol)
   Genes: mab:MAB_0570

Genes: mab:MAB_1676, mab:MAB_1209, psim:KR76_10670, mab:MAB_3171c, mtho:MOTHE_c13140, mab:MAB_1257, mmv:MYCMA_0603, mab:MAB_1992c, mab:MAB_3242, mabb:MASS_3941, mab:MAB_3169c, xcp:XCR_0125, mab:MAB_0570